Pathway: Glycerophospholipid metabolism - Pseudomonas aeruginosa PAO1-VE2
KEGG pathway paei00564
Organism: Pseudomonas aeruginosa PAO1-VE2 (Prokaryotes > Bacteria > other Gammaproteobacteria > Pseudomonas)
Derived from the reference map by orthology, which does not show that the pathway is active here.
Class: Metabolism > Lipid metabolism

[Phosphatidylethanolamine (PE) biosynthesis, PA => PS => PE (module M00093, complete in this genome)]
Step 1: Phosphatidate => CDP-diacylglycerol. CTP + Phosphatidate <=> Diphosphate + CDP-diacylglycerol (R01799, EC 2.7.7.41). Catalysed by phosphatidate cytidylyltransferase: N296_2608, N296_3775.
Step 2: CDP-diacylglycerol => Phosphatidylserine. CDP-diacylglycerol + L-Serine <=> CMP + Phosphatidylserine (R01800, EC 2.7.8.8). Catalysed by CDP-diacylglycerol---serine O-phosphatidyltransferase: pssA (N296_4856).
Step 3: Phosphatidylserine => Phosphatidylethanolamine. Phosphatidylserine <=> Phosphatidylethanolamine + CO2 (R02055, EC 4.1.1.65). Catalysed by phosphatidylserine decarboxylase: psd (N296_5129).

[Further reactions]
* 1,2-Diacyl-sn-glycerol => Phosphatidate. ATP + 1,2-Diacyl-sn-glycerol <=> ADP + Phosphatidate (R02240, EC 2.7.1.107). Catalysed by diacylglycerol kinase (ATP): N296_3727.
* Phosphatidylcholine => Choline phosphate + 1,2-Diacyl-sn-glycerol. Phosphatidylcholine + H2O <=> 1,2-Diacyl-sn-glycerol + Choline phosphate (R01312, EC 3.1.4.3). Catalysed by phospholipase C: N296_3438, N296_871.
* sn-Glycero-3-phosphocholine => sn-Glycerol 3-phosphate + Choline. sn-Glycero-3-phosphocholine + H2O <=> Choline + sn-Glycerol 3-phosphate (R01030, EC 3.1.4.46). Catalysed by glycerophosphoryl diester phosphodiesterase: N296_2426, N296_3096, N296_356.
* sn-Glycerol 3-phosphate <=> Glycerone phosphate. sn-Glycerol 3-phosphate + NAD+ <=> Glycerone phosphate + NADH + H+ (R00842, EC 1.1.1.94). Catalysed by glycerol-3-phosphate dehydrogenase (NAD(P)+): N296_1659.
* 1-Acyl-sn-glycerol 3-phosphate => Phosphatidate. Phosphatidate + CoA <=> 1-Acyl-sn-glycerol 3-phosphate + Acyl-CoA (R02241, EC 2.3.1.51). Catalysed by 1-acyl-sn-glycerol-3-phosphate acyltransferase: N296_5.
* sn-Glycerol 3-phosphate <=> Glycerone phosphate. sn-Glycerol 3-phosphate + NADP+ <=> Glycerone phosphate + NADPH + H+ (R00844, EC 1.1.1.94). Catalysed by glycerol-3-phosphate dehydrogenase (NAD(P)+): N296_1659.
* sn-Glycerol 3-phosphate <=> Glycerone phosphate. sn-Glycerol 3-phosphate + FAD <=> Glycerone phosphate + FADH2 (R00848, EC 1.1.5.3). Catalysed by glycerol-3-phosphate dehydrogenase: N296_1531, N296_3131, N296_3708.
* sn-Glycerol 3-phosphate => 1-Acyl-sn-glycerol 3-phosphate. sn-Glycerol 3-phosphate + Acyl-CoA <=> 1-Acyl-sn-glycerol 3-phosphate + CoA (R00851, EC 2.3.1.15). Catalysed by glycerol-3-phosphate O-acyltransferase: plsB (N296_3797).
* sn-Glycerol 3-phosphate => 1-Acyl-sn-glycerol 3-phosphate. Acyl phosphate + sn-Glycerol 3-phosphate <=> 1-Acyl-sn-glycerol 3-phosphate + Orthophosphate (R12241, EC 2.3.1.275). Catalysed by acyl phosphate:glycerol-3-phosphate acyltransferase: plsY (N296_596).
* Phosphatidylethanolamine => Ethanolamine phosphate + 1,2-Diacyl-sn-glycerol. Phosphatidylethanolamine + H2O <=> 1,2-Diacyl-sn-glycerol + Ethanolamine phosphate (R02052, EC 3.1.4.3). Catalysed by phospholipase C: N296_3438, N296_871.
* Ethanolamine <=> Acetaldehyde. Ethanolamine <=> Acetaldehyde + Ammonia (R00749, EC 4.3.1.7). Catalysed by ethanolamine ammonia-lyase large subunit: N296_4153; ethanolamine ammonia-lyase small subunit: N296_4154.
* sn-Glycero-3-phosphoethanolamine => Ethanolamine + sn-Glycerol 3-phosphate. sn-Glycero-3-phosphoethanolamine + H2O <=> Ethanolamine + sn-Glycerol 3-phosphate (R01470, EC 3.1.4.46). Catalysed by glycerophosphoryl diester phosphodiesterase: N296_2426, N296_3096, N296_356.
* CDP-diacylglycerol => Phosphatidylglycerophosphate. CDP-diacylglycerol + sn-Glycerol 3-phosphate <=> CMP + Phosphatidylglycerophosphate (R01801, EC 2.7.8.5). Catalysed by CDP-diacylglycerol---glycerol-3-phosphate 3-phosphatidyltransferase: pgsA (N296_2663).
* Phosphatidylglycerophosphate => Phosphatidylglycerol. Phosphatidylglycerophosphate + H2O <=> Phosphatidylglycerol + Orthophosphate (R02029, EC 3.1.3.27). Catalysed by phosphatidylglycerophosphatase A: N296_4179.
* Phosphatidylglycerol => 1,2-Diacyl-sn-glycerol + 1,2-Diacyl-sn-glycerol. Phosphatidylglycerol + H2O <=> 1,2-Diacyl-sn-glycerol + sn-Glycerol 3-phosphate (R02027, EC 3.1.4.3). Catalysed by phospholipase C: N296_3438, N296_871.
* Phosphatidylglycerol => Cardiolipin. 2 Phosphatidylglycerol <=> Cardiolipin + Glycerol (R07390, EC 2.7.8.-). Catalysed by cardiolipin synthase A/B: N296_2225, N296_4481, cls (N296_5579).
* Phosphatidylglycerol => Cardiolipin. Phosphatidylglycerol + Phosphatidylethanolamine <=> Cardiolipin + Ethanolamine (R11062, EC 2.7.8.-). Catalysed by cardiolipin synthase C: N296_5490.
* CDP-diacylglycerol => Phosphatidylcholine. CDP-diacylglycerol + Choline <=> CMP + Phosphatidylcholine (R05794, EC 2.7.8.24). Catalysed by phosphatidylcholine synthase: N296_3983.

[Other genes on the map]
* N296_5472: haloacid dehalogenase-like hydrolase family protein [K21830; EC 3.1.3.75]

[Modules complete in this genome]
* Phosphatidylethanolamine (PE) biosynthesis, PA => PS => PE (M00093)
